Terpenoid backbone biosynthesis in Clostridium botulinum Ba4 str 657
Subsystem of AGORA2 Clostridium botulinum Ba4 str 657, a genome-scale metabolic model of Clostridium botulinum Ba4 str 657, version 2.01. It holds 16 reactions and 14 genes.

reaction | equation | compartment | EC | gene rule | PMID
1-deoxy-D-xylulose 5-phosphate synthase | Glyceraldehyde 3-phosphate + H+ + Pyruvate => CO2 + 1-deoxy-D-xylulose 5-phosphate | cytosol | 4.1.3.37 | 515621.3.2280.peg | -
1-deoxy-D-xylulose reductoisomerase, reversible | 1-deoxy-D-xylulose 5-phosphate + H+ + NADPH <=> 2-C-methyl-D-erythritol 4-phosphate + NADP+ | cytosol | 1.1.1.267 | CLJ_RS14110 or WP_003362568.1 | -
2-C-methyl-D-erythritol 4-phosphate cytidylyltransferase | 2-C-methyl-D-erythritol 4-phosphate + CTP + H+ => 4-(cytidine 5-diphospho)-2-C-methyl-D-erythritol + Diphosphate | cytosol | 2.7.7.60 | WP_003360173.1 or CLJ_RS19855 | -
4-(cytidine 5-diphospho)-2-C-methyl-D-erythritol kinase | 4-(cytidine 5-diphospho)-2-C-methyl-D-erythritol + ATP => 2-phospho-4-(cytidine 5-diphospho)-2-C-methyl-D-erythritol + ADP + H+ | cytosol | 2.7.1.148 | CLJ_RS02195 | -
2-C-methyl-D-erythritol 2,4-cyclodiphosphate synthase | 2-phospho-4-(cytidine 5-diphospho)-2-C-methyl-D-erythritol => 2-C-methyl-D-erythritol 2,4-cyclodiphosphate + CMP | cytosol | 4.6.1.12 | CLJ_RS01900 or WP_003363200.1 | -
2C-methyl-D-erythritol 2,4 cyclodiphosphate dehydratase | 2-C-methyl-D-erythritol 2,4-cyclodiphosphate + NADH => 1-hydroxy-2-methyl-2-(E)-butenyl 4-diphosphate + H2O + NAD+ | cytosol | 1.17.7.1 | CLJ_RS14100 | -
1-hydroxy-2-methyl-2-(E)-butenyl 4-diphosphate reductase (dmpp) | 1-hydroxy-2-methyl-2-(E)-butenyl 4-diphosphate + H+ + NADH => Dimethylallyl diphosphate + H2O + NAD+ | cytosol | 1.17.1.2 | CLJ_RS10990 or WP_003362825.1 | -
4-hydroxy-3-methylbut-2-enyl diphosphate reductase (NADP), reversible | 1-hydroxy-2-methyl-2-(E)-butenyl 4-diphosphate + H+ + NADPH <=> Dimethylallyl diphosphate + H2O + NADP+ | cytosol | 1.17.1.2 | CLJ_RS10990 or WP_003362825.1 | -
dimethylallyl-diphosphate:leachianone-G 2-dimethylallyltransferase | Dimethylallyl diphosphate + Leachianone G <=> Diphosphate + Sophoraflavanone G | cytosol | - | CLJ_RS10945 | -
1-hydroxy-2-methyl-2-(E)-butenyl 4-diphosphate reductase (ipdp) | 1-hydroxy-2-methyl-2-(E)-butenyl 4-diphosphate + H+ + NADH => H2O + Isopentenyl diphosphate + NAD+ | cytosol | 1.17.1.2 | WP_003362825.1 or CLJ_RS10990 | -
geranylgeranyltranstransferase | 2-trans,6-trans,10-trans-geranylgeranyl diphosphate(3-) + Isopentenyl diphosphate => all-trans-Pentaprenyl diphosphate + Diphosphate | cytosol | 2.5.1.81 | CLJ_RS03520 | -
trans-pentaprenyltranstransferase | Isopentenyl diphosphate + all-trans-Pentaprenyl diphosphate => all-trans-Hexaprenyl diphosphate + Diphosphate | cytosol | 2.5.1.90 | CLJ_RS03520 | -
trans-hexaprenyltranstransferase | all-trans-Hexaprenyl diphosphate + Isopentenyl diphosphate => all-trans-Heptaprenyl diphosphate + Diphosphate | cytosol | 2.5.1.30 | CLJ_RS03520 and unknown gene | -
all-trans-Heptaprenyltransferase | all-trans-Heptaprenyl diphosphate + Isopentenyl diphosphate => all-trans-Octaprenyl diphosphate + Diphosphate | cytosol | 2.5.1.90 | - | -
isopentenyl-diphosphateNAD(P)+ oxidoreductase | 1-hydroxy-2-methyl-2-(E)-butenyl 4-diphosphate + H+ + NADPH => H2O + Isopentenyl diphosphate + NADP+ | cytosol | 1.17.1.2 | WP_003362825.1 or CLJ_RS10990 | -
S-prenyl-L-cysteine:oxygen oxidoreductase | H2O + O2 + Prenyl-L-cysteine => L-cysteine + Hydrogen peroxide + Prenal | cytosol | - | WP_012721189.1 | -

Genes: CLJ_RS02195, CLJ_RS10990, WP_003362825.1, CLJ_RS14110, WP_003362568.1, 515621.3.2280.peg, CLJ_RS03520, CLJ_RS10945, CLJ_RS14100, CLJ_RS01900, WP_003363200.1, WP_003360173.1, CLJ_RS19855, WP_012721189.1